Organism: Escherichia coli DORA_B_14
Category: Metabolite Pathway / Metabolic
Propagated by homology from SMP0641527

## Summary
Phospholipids are membrane components in E. coli. The major phospholipids of E. coli are phosphatidylethanolamine, phosphatidylglycerol, and cardiolipin. All phospholipids contain sn-glycerol-3-phosphate esterified with fatty acids at the sn-1 and sn-2 positions. The reaction starts from a glycerone phosphate (dihydroxyacetone phosphate) produced in glycolysis. The glycerone phosphate is transformed into an sn-glycerol 3-phosphate (glycerol 3 phosphate) by NADPH-driven glycerol-3-phosphate dehydrogenase. sn-Glycerol 3-phosphate is transformed to a 1-acyl-sn-glycerol 3-phosphate (lysophosphatidic acid). This can be achieved by an sn-glycerol-3-phosphate acyltransferase that interacts either with a long-chain acyl-CoA or with an acyl-[acp]. The 1-acyl-sn-glycerol 3-phosphate is transformed into a 1,2-diacyl-sn-glycerol 3-phosphate (phosphatidic acid) through a 1-acylglycerol-3-phosphate O-acyltransferase. This compound is then converted into a CPD-diacylglycerol through a CTP phosphatidate cytididyltransferase. CPD-diacylglycerol can be transformed either into an L-1-phosphatidylserine or an L-1-phosphatidylglycerol-phosphate through a phosphatidylserine synthase or a phosphatidylglycerophosphate synthase, respectively. The L-1-phosphatidylserine transforms into L-1-phosphatidylethanolamine through a phosphatidylserine decarboxylase. On the other hand, L-1-phosphatidylglycerol-phosphate gets transformed into an L-1-phosphatidyl-glycerol through a phosphatidylglycerophosphatase. These 2 products combine to produce a cardiolipin and an ethanolamine. The L-1 phosphatidyl-glycerol can also interact with cardiolipin synthase resulting in a glycerol and a cardiolipin.

## References
PMID 8041620, PMID 9278503, PMID 16738553, PMID 10074094, PMID 6251087, PMID 6997313, PMID 1557036, PMID 2995358, PMID 2002065, PMID 9205837, PMID 3042771, PMID 7610040, PMID 2846511, PMID 8940025, PMID 9097039, PMID 2846510, PMID 8905232

Pathway: Cardiolipin Biosynthesis CL(18:1(9Z)/12:0(3-OH)/18:1(9Z)/12:0(3-OH)) (SMP0671920)